Glycolysis in an organism or community that the file does not name
Subsystem of SRR9219953.asm1 (Gibbons-Lab/2021_microbiome_course_data), a genome-scale metabolic model of an organism or community that the file does not name. It holds 4 reactions and 3 genes.
The model file names no subsystems; reactions are grouped by the subsystem or pathway that their identifiers have in BiGG, VMH, KEGG or MetaCyc, so a group may be only a fragment of its pathway.

reaction | equation | compartment | EC | gene rule | PMID
Dehydrogluconokinase | 2-Dehydro-D-gluconate + ATP + 2 H+ → 6-Phospho-2-dehydro-D-gluconate + ADP | cytosol | 2.7.1.13 | k141_111_133 | -
Phosphogluconate 2 dehydrogenase | 6-Phospho-2-dehydro-D-gluconate + NADPH ⇌ 6-Phospho-D-gluconate + 2 H+ + NADP+ | cytosol | 1.1.1.43 | k141_79_207 | -
Gluconate 2 dehydrogenase  periplasm | D-Gluconate [periplasm] + Ubiquinone-8 [cytosol] ⇌ 2-Dehydro-D-gluconate [periplasm] + Ubiquinol-8 [cytosol] | several | - | - | -
PDH2 | CoA + FMN C17H19N4O9P + H+ + Pyruvate → Acetyl-CoA + CO2 + Reduced FMN | cytosol | - | k141_95_72 | -

Genes: k141_111_133, k141_95_72, k141_79_207